EMBL GEMs Anaerosporobacter mobilis DSM 15930: Galactose metabolism
Organism: Anaerosporobacter mobilis DSM 15930
4 reactions and 3 genes.
The model file names no subsystems; reactions are grouped by the subsystem or pathway that their identifiers have in BiGG, VMH, KEGG or MetaCyc, so a group may be only a fragment of its pathway.

1. 6-phospho-beta-galactosidase (6PGALSZ)
   H2O + Lactose-6-phosphate → D-Glucose + D-Galactose 6-phosphate  (cytosol)
   Genes: WP_073282471.1

2. Galactose-6-phosphate isomerase (GAL6PI)
   D-Galactose 6-phosphate ⇌ D-Tagatose 6-phosphate  (cytosol)

3. Galactose 1 phosphate uridylyltransferase (GALT), EC 2.7.7.64
   Alpha-D-Galactose 1-phosphate + H+ + UTP ⇌ Diphosphate + UDPgalactose  (cytosol)
   Genes: WP_073289810.1

4. Raffinose galactohydrolase (RAFGH), EC 3.2.1.22
   H2O + Raffinose → D-Galactose + Sucrose  (cytosol)
   Genes: WP_073283487.1